A KEGG organism pathway
Organism: Salinispira pacifica (Prokaryotes > Bacteria > Spirochaetota > Salinispira) (part 3 of 6)
Projected from a reference pathway through KEGG orthologs, so not all of it need apply to this organism.

Reaction sequence 35 (genes listed for only part of it)
(5) 2,3,4,5-Tetrahydrodipicolinate <=> LL-2,6-Diaminoheptanedioate. LL-2,6-Diaminoheptanedioate + 2-Oxoglutarate <=> 2,3,4,5-Tetrahydrodipicolinate + L-Glutamate + H2O (R07613, EC 2.6.1.83). Catalysed by LL-diaminopimelate aminotransferase: L21SP2_1960.
(6) LL-2,6-Diaminoheptanedioate <=> meso-2,6-Diaminoheptanedioate. Reaction R02735. No gene is listed for this step.
(7) meso-2,6-Diaminoheptanedioate <=> L-Lysine. meso-2,6-Diaminoheptanedioate <=> L-Lysine + CO2 (R00451, EC 4.1.1.20). Catalysed by diaminopimelate decarboxylase: L21SP2_0015.

Reaction sequence 36 (genes listed for only part of it)
(1) Pyruvate <=> (S)-2-Acetolactate. (S)-2-Acetolactate + CO2 <=> 2 Pyruvate (R00226, EC 2.2.1.6). Catalysed by acetolactate synthase I/II/III large subunit: L21SP2_1902; acetolactate synthase I/III small subunit: L21SP2_1903.
(2) (S)-2-Acetolactate => 3-Hydroxy-3-methyl-2-oxobutanoic acid. Reaction R05071. No gene is listed for this step.
(3) 3-Hydroxy-3-methyl-2-oxobutanoic acid => (R)-2,3-Dihydroxy-3-methylbutanoate. Reaction R04440. No gene is listed for this step.
(4) (R)-2,3-Dihydroxy-3-methylbutanoate <=> 3-Methyl-2-oxobutanoic acid. (R)-2,3-Dihydroxy-3-methylbutanoate <=> 3-Methyl-2-oxobutanoic acid + H2O (R04441, EC 4.2.1.9). Catalysed by dihydroxy-acid dehydratase: L21SP2_1284, L21SP2_2769.
(5) 3-Methyl-2-oxobutanoic acid <=> L-Valine. L-Valine + 2-Oxoglutarate <=> 3-Methyl-2-oxobutanoic acid + L-Glutamate (R01214, EC 2.6.1.42). Catalysed by branched-chain amino acid aminotransferase: L21SP2_0188.
(6) New starting compound: 2-Oxobutanoate <=> (S)-2-Aceto-2-hydroxybutanoate. Pyruvate + 2-Oxobutanoate <=> (S)-2-Aceto-2-hydroxybutanoate + CO2 (R08648, EC 2.2.1.6). Catalysed by acetolactate synthase I/II/III large subunit: L21SP2_1902; acetolactate synthase I/III small subunit: L21SP2_1903.
(7) (S)-2-Aceto-2-hydroxybutanoate => (R)-3-Hydroxy-3-methyl-2-oxopentanoate. Reaction R05069. No gene is listed for this step.
(8) (R)-3-Hydroxy-3-methyl-2-oxopentanoate => (R)-2,3-Dihydroxy-3-methylpentanoate. Reaction R05068. No gene is listed for this step.
(9) (R)-2,3-Dihydroxy-3-methylpentanoate <=> (S)-3-Methyl-2-oxopentanoic acid. (R)-2,3-Dihydroxy-3-methylpentanoate <=> (S)-3-Methyl-2-oxopentanoic acid + H2O (R05070, EC 4.2.1.9). Catalysed by dihydroxy-acid dehydratase: L21SP2_1284, L21SP2_2769.
(10) (S)-3-Methyl-2-oxopentanoic acid <=> L-Isoleucine. L-Isoleucine + 2-Oxoglutarate <=> (S)-3-Methyl-2-oxopentanoic acid + L-Glutamate (R02199, EC 2.6.1.42). Catalysed by branched-chain amino acid aminotransferase: L21SP2_0188.

Reaction sequence 37 (genes listed for only part of it)
(1) GTP <=> 2,5-Diamino-6-(5-phospho-D-ribosylamino)pyrimidin-4(3H)-one. GTP + 4 H2O <=> Formate + 2,5-Diamino-6-(5-phospho-D-ribosylamino)pyrimidin-4(3H)-one + 2 Orthophosphate (R00425, EC 3.5.4.25). Catalysed by GTP cyclohydrolase II: L21SP2_0510, L21SP2_3439; 3,4-dihydroxy 2-butanone 4-phosphate synthase / GTP cyclohydrolase II: L21SP2_0509.
(2) 2,5-Diamino-6-(5-phospho-D-ribosylamino)pyrimidin-4(3H)-one <=> 5-Amino-6-(5'-phosphoribosylamino)uracil. 2,5-Diamino-6-(5-phospho-D-ribosylamino)pyrimidin-4(3H)-one + H2O <=> 5-Amino-6-(5'-phosphoribosylamino)uracil + Ammonia (R03459, EC 3.5.4.26). Catalysed by diaminohydroxyphosphoribosylaminopyrimidine deaminase / 5-amino-6-(5-phosphoribosylamino)uracil reductase: L21SP2_0507.
(3) 5-Amino-6-(5'-phosphoribosylamino)uracil <=> 5-Amino-6-(5'-phospho-D-ribitylamino)uracil. 5-Amino-6-(5'-phospho-D-ribitylamino)uracil + NADP+ <=> 5-Amino-6-(5'-phosphoribosylamino)uracil + NADPH + H+ (R03458, EC 1.1.1.193). Catalysed by diaminohydroxyphosphoribosylaminopyrimidine deaminase / 5-amino-6-(5-phosphoribosylamino)uracil reductase: L21SP2_0507.
(4) 5-Amino-6-(5'-phospho-D-ribitylamino)uracil <=> 5-Amino-6-(1-D-ribitylamino)uracil. Reaction R07280. No gene is listed for this step.
(5) New starting compound: D-Ribulose 5-phosphate <=> L-3,4-Dihydroxybutan-2-one 4-phosphate. D-Ribulose 5-phosphate <=> L-3,4-Dihydroxybutan-2-one 4-phosphate + Formate (R07281, EC 4.1.99.12). Catalysed by 3,4-dihydroxy 2-butanone 4-phosphate synthase / GTP cyclohydrolase II: L21SP2_0509.
(6) 5-Amino-6-(1-D-ribitylamino)uracil + L-3,4-Dihydroxybutan-2-one 4-phosphate <=> 6,7-Dimethyl-8-(D-ribityl)lumazine. 5-Amino-6-(1-D-ribitylamino)uracil + L-3,4-Dihydroxybutan-2-one 4-phosphate <=> 6,7-Dimethyl-8-(D-ribityl)lumazine + 2 H2O + Orthophosphate (R04457, EC 2.5.1.78). Catalysed by 6,7-dimethyl-8-ribityllumazine synthase: L21SP2_0511.
(7) 6,7-Dimethyl-8-(D-ribityl)lumazine <=> Riboflavin. 2 6,7-Dimethyl-8-(D-ribityl)lumazine <=> Riboflavin + 5-Amino-6-(1-D-ribitylamino)uracil (R00066, EC 2.5.1.9). Catalysed by riboflavin synthase: L21SP2_0508.
(8) Riboflavin <=> FMN. Reaction R00549. No gene is listed for this step.
(9) FMN <=> FAD. Reaction R00161. No gene is listed for this step.

Reaction sequence 38 (genes listed for only part of it)
(1) Glycine <=> L-Serine. Reaction R00945 (L21SP2_0784), as in step 1 of reaction sequence 17.
(2) L-Serine <=> Hydroxypyruvate. Reaction R00588. No gene is listed for this step.
(3) Hydroxypyruvate <=> D-Glycerate. D-Glycerate + NAD+ <=> Hydroxypyruvate + NADH + H+ (R01388, EC 1.1.1.29). Catalysed by glycerate dehydrogenase: L21SP2_1286.
(4) D-Glycerate <=> 2-Phospho-D-glycerate. D-Glycerate + ATP <=> 2-Phospho-D-glycerate + ADP (R08572, EC 2.7.1.165). Catalysed by glycerate 2-kinase: L21SP2_0175.
(5) 2-Phospho-D-glycerate <=> Phosphoenolpyruvate. Reaction R00658 (L21SP2_0179), as in step 9 of reaction sequence 5.
(6) Phosphoenolpyruvate <=> Oxaloacetate. Reaction R00345 (L21SP2_2608), as in step 3 of reaction sequence 32.
(7) Oxaloacetate <=> (S)-Malate. Reaction R00342 (L21SP2_2810), as in step 6 of reaction sequence 9.
(8) (S)-Malate <=> L-Malyl-CoA. Reaction R01256. No gene is listed for this step.
(9) L-Malyl-CoA <=> Glyoxylate. Reaction R00473. No gene is listed for this step.
(10) Glyoxylate <=> Glycine. Reaction R00588. No gene is listed for this step.

Reaction sequence 39 (genes listed for only part of it)
(1) Malonyl-[acyl-carrier protein] <=> Malonyl-[acp] methyl ester. Reaction R09543. No gene is listed for this step.
(2) Malonyl-[acp] methyl ester <=> 3-Ketoglutaryl-[acp] methyl ester. Malonyl-[acp] methyl ester + Malonyl-[acyl-carrier protein] <=> 3-Ketoglutaryl-[acp] methyl ester + CO2 + Acyl-carrier protein (R10115, EC 2.3.1.179, 2.3.1.41). Catalysed by 3-oxoacyl-[acyl-carrier-protein] synthase I: L21SP2_0414; 3-oxoacyl-[acyl-carrier-protein] synthase II: L21SP2_0155, L21SP2_0425, L21SP2_2898.
(3) 3-Ketoglutaryl-[acp] methyl ester <=> 3-Hydroxyglutaryl-[acp] methyl ester. 3-Ketoglutaryl-[acp] methyl ester + NADPH + H+ <=> 3-Hydroxyglutaryl-[acp] methyl ester + NADP+ (R10116, EC 1.1.1.100). Catalysed by 3-oxoacyl-[acyl-carrier protein] reductase: L21SP2_0154, L21SP2_0415, L21SP2_1974.
(4) 3-Hydroxyglutaryl-[acp] methyl ester <=> Enoylglutaryl-[acp] methyl ester. 3-Hydroxyglutaryl-[acp] methyl ester <=> Enoylglutaryl-[acp] methyl ester + H2O (R10117, EC 4.2.1.59). Catalysed by 3-hydroxyacyl-[acyl-carrier-protein] dehydratase: L21SP2_0422, L21SP2_1110.
(5) Enoylglutaryl-[acp] methyl ester <=> Glutaryl-[acp] methyl ester. Reaction R10118. No gene is listed for this step.
(6) Glutaryl-[acp] methyl ester <=> 3-Ketopimeloyl-[acp] methyl ester. Glutaryl-[acp] methyl ester + Malonyl-[acyl-carrier protein] <=> 3-Ketopimeloyl-[acp] methyl ester + CO2 + Acyl-carrier protein (R10119, EC 2.3.1.179, 2.3.1.41). Catalysed by 3-oxoacyl-[acyl-carrier-protein] synthase I: L21SP2_0414; 3-oxoacyl-[acyl-carrier-protein] synthase II: L21SP2_0155, L21SP2_0425, L21SP2_2898.
(7) 3-Ketopimeloyl-[acp] methyl ester <=> 3-Hydroxypimeloyl-[acp] methyl ester. 3-Ketopimeloyl-[acp] methyl ester + NADPH + H+ <=> 3-Hydroxypimeloyl-[acp] methyl ester + NADP+ (R10120, EC 1.1.1.100). Catalysed by 3-oxoacyl-[acyl-carrier protein] reductase: L21SP2_0154, L21SP2_0415, L21SP2_1974.
(8) 3-Hydroxypimeloyl-[acp] methyl ester <=> Enoylpimeloyl-[acp] methyl ester. 3-Hydroxypimeloyl-[acp] methyl ester <=> Enoylpimeloyl-[acp] methyl ester + H2O (R10121, EC 4.2.1.59). Catalysed by 3-hydroxyacyl-[acyl-carrier-protein] dehydratase: L21SP2_0422, L21SP2_1110.
(9) Enoylpimeloyl-[acp] methyl ester <=> Pimeloyl-[acyl-carrier protein] methyl ester. Reaction R10122. No gene is listed for this step.
(10) Pimeloyl-[acyl-carrier protein] methyl ester <=> Pimeloyl-[acyl-carrier protein]. Reaction R09725. No gene is listed for this step.

Reaction sequence 40 (genes listed for only part of it)
(1) Acetyl-CoA <=> Acetoacetyl-CoA. Reaction R00238 (L21SP2_1976, L21SP2_3014, L21SP2_2376), as in step 28 of reaction sequence 30.
(2) Acetoacetyl-CoA + Acetyl-CoA <=> (S)-3-Hydroxy-3-methylglutaryl-CoA. (S)-3-Hydroxy-3-methylglutaryl-CoA + CoA <=> Acetyl-CoA + H2O + Acetoacetyl-CoA (R01978, EC 2.3.3.10). Catalysed by hydroxymethylglutaryl-CoA synthase: L21SP2_0416, L21SP2_2959.
(3) (S)-3-Hydroxy-3-methylglutaryl-CoA <=> (R)-Mevalonate. Reaction R02082. No gene is listed for this step.
(4) (R)-Mevalonate <=> (R)-5-Phosphomevalonate. ATP + (R)-Mevalonate <=> ADP + (R)-5-Phosphomevalonate (R02245, EC 2.7.1.36). Catalysed by mevalonate kinase: L21SP2_2966.
(5) (R)-5-Phosphomevalonate <=> (R)-5-Diphosphomevalonate. ATP + (R)-5-Phosphomevalonate <=> ADP + (R)-5-Diphosphomevalonate (R03245, EC 2.7.4.2). Catalysed by phosphomevalonate kinase: L21SP2_2965.
(6) (R)-5-Diphosphomevalonate <=> Isopentenyl diphosphate. ATP + (R)-5-Diphosphomevalonate <=> ADP + Orthophosphate + Isopentenyl diphosphate + CO2 (R01121, EC 4.1.1.33). Catalysed by diphosphomevalonate decarboxylase: L21SP2_2962.
(7) Isopentenyl diphosphate <=> Dimethylallyl diphosphate. Reaction R01123. No gene is listed for this step.

Reaction sequence 41 (genes listed for only part of it)
(1) Chorismate <=> Anthranilate. Chorismate + Ammonia <=> Anthranilate + Pyruvate + H2O (R00985, EC 4.1.3.27). Catalysed by anthranilate synthase component I: L21SP2_0194; anthranilate synthase/phosphoribosyltransferase: L21SP2_0195. Alternatively: Chorismate + L-Glutamine <=> Anthranilate + Pyruvate + L-Glutamate (R00986, EC 4.1.3.27). Catalysed by anthranilate synthase component I: L21SP2_0194; anthranilate synthase/phosphoribosyltransferase: L21SP2_0195.
(2) Anthranilate <=> N-(5-Phospho-D-ribosyl)anthranilate. N-(5-Phospho-D-ribosyl)anthranilate + Diphosphate <=> Anthranilate + 5-Phospho-alpha-D-ribose 1-diphosphate (R01073, EC 2.4.2.18). Catalysed by anthranilate synthase/phosphoribosyltransferase: L21SP2_0195.
(3) N-(5-Phospho-D-ribosyl)anthranilate <=> 1-(2-Carboxyphenylamino)-1-deoxy-D-ribulose 5-phosphate. Reaction R03509. No gene is listed for this step.
(4) 1-(2-Carboxyphenylamino)-1-deoxy-D-ribulose 5-phosphate <=> Indoleglycerol phosphate. Reaction R03508. No gene is listed for this step.
(5) Indoleglycerol phosphate <=> L-Tryptophan. L-Serine + Indoleglycerol phosphate <=> L-Tryptophan + D-Glyceraldehyde 3-phosphate + H2O (R02722, EC 4.2.1.20). Catalysed by tryptophan synthase alpha chain: L21SP2_0199; tryptophan synthase beta chain: L21SP2_0198.

Reaction sequence 42 (genes listed for only part of it)
(1) L-Glutamate <=> N-Acetyl-L-glutamate. Acetyl-CoA + L-Glutamate <=> CoA + N-Acetyl-L-glutamate (R00259, EC 2.3.1.1). Catalysed by amino-acid N-acetyltransferase: L21SP2_3248.
(2) N-Acetyl-L-glutamate <=> N-Acetyl-L-glutamate 5-phosphate. ATP + N-Acetyl-L-glutamate <=> ADP + N-Acetyl-L-glutamate 5-phosphate (R02649, EC 2.7.2.8). Catalysed by acetylglutamate kinase: L21SP2_3027.
(3) N-Acetyl-L-glutamate 5-phosphate <=> N-Acetyl-L-glutamate 5-semialdehyde. N-Acetyl-L-glutamate 5-semialdehyde + Orthophosphate + NADP+ <=> N-Acetyl-L-glutamate 5-phosphate + NADPH + H+ (R03443, EC 1.2.1.38). Catalysed by N-acetyl-gamma-glutamyl-phosphate reductase: L21SP2_3026.
(4) N-Acetyl-L-glutamate 5-semialdehyde <=> N-Acetylornithine. N-Acetylornithine + 2-Oxoglutarate <=> N-Acetyl-L-glutamate 5-semialdehyde + L-Glutamate (R02283, EC 2.6.1.11). Catalysed by acetylornithine/N-succinyldiaminopimelate aminotransferase: L21SP2_3028.
(5) N-Acetylornithine <=> L-Ornithine. Reaction R00669 or R02282. No gene is listed for this step.

Reaction sequence 43 (genes listed for only part of it)
(1) IMP <=> Xanthosine 5'-phosphate. IMP + NAD+ + H2O <=> Xanthosine 5'-phosphate + NADH + H+ (R01130, EC 1.1.1.205). Catalysed by IMP dehydrogenase: L21SP2_1844.
(2) Xanthosine 5'-phosphate <=> GMP. ATP + Xanthosine 5'-phosphate + Ammonia <=> AMP + Diphosphate + GMP (R01230, EC 6.3.5.2). Catalysed by GMP synthase (glutamine-hydrolysing): L21SP2_1842, L21SP2_3414. Alternatively: ATP + Xanthosine 5'-phosphate + L-Glutamine + H2O <=> AMP + Diphosphate + GMP + L-Glutamate (R01231, EC 6.3.5.2). Catalysed by GMP synthase (glutamine-hydrolysing): L21SP2_1842, L21SP2_3414.
(3) GMP <=> GDP. Reaction R00332. No gene is listed for this step.
(4) GDP <=> GTP. ATP + GDP <=> ADP + GTP (R00330, EC 2.7.4.6). Catalysed by nucleoside-diphosphate kinase: L21SP2_0302.

Reaction sequence 44
(1) Sulfate <=> Adenylyl sulfate. ATP + Sulfate <=> Diphosphate + Adenylyl sulfate (R00529, EC 2.7.7.4). Catalysed by bifunctional enzyme CysN/CysC: L21SP2_3192; sulfate adenylyltransferase subunit 2: L21SP2_3193.
(2) Adenylyl sulfate <=> 3'-Phosphoadenylyl sulfate. ATP + Adenylyl sulfate <=> ADP + 3'-Phosphoadenylyl sulfate (R00509, EC 2.7.1.25). Catalysed by bifunctional enzyme CysN/CysC: L21SP2_3192.
(3) 3'-Phosphoadenylyl sulfate <=> Sulfite. Thioredoxin + 3'-Phosphoadenylyl sulfate <=> Thioredoxin disulfide + Sulfite + Adenosine 3',5'-bisphosphate (R02021, EC 1.8.4.8). Catalysed by phosphoadenosine phosphosulfate reductase: L21SP2_1989.
(4) Sulfite <=> Hydrogen sulfide. Hydrogen sulfide + 3 NADP+ + 3 H2O <=> Sulfite + 3 NADPH + 3 H+ (R00858, EC 1.8.1.2). Catalysed by sulfite reductase (NADPH) flavoprotein alpha-component: L21SP2_2731.

Reaction sequence 45 (genes listed for only part of it)
(1) AMP <=> IMP. Reaction R00181. No gene is listed for this step.
(2) IMP <=> Inosine. IMP + H2O <=> Inosine + Orthophosphate (R01126, EC 3.1.3.5). Catalysed by 5'-nucleotidase: L21SP2_0126; 5'/3'-nucleotidase: L21SP2_1386; 5'-nucleotidase / UDP-sugar diphosphatase: L21SP2_0850, L21SP2_3376.
(3) From the substrate of step 1: AMP <=> Adenosine. AMP + H2O <=> Adenosine + Orthophosphate (R00183, EC 3.1.3.5). Catalysed by 5'-nucleotidase: L21SP2_0126; 5'/3'-nucleotidase: L21SP2_1386; 5'-nucleotidase / UDP-sugar diphosphatase: L21SP2_0850, L21SP2_3376.
(4) Adenosine <=> Inosine. Adenosine + H2O <=> Inosine + Ammonia (R01560, EC 3.5.4.4). Catalysed by adenosine deaminase: L21SP2_1605, L21SP2_3504; purine-nucleoside/S-methyl-5'-thioadenosine phosphorylase / adenosine deaminase: L21SP2_1429.
(5) Inosine <=> Hypoxanthine. Inosine + Orthophosphate <=> Hypoxanthine + alpha-D-Ribose 1-phosphate (R01863, EC 2.4.2.1). Catalysed by purine-nucleoside phosphorylase: L21SP2_0926; purine-nucleoside phosphorylase: L21SP2_1291; purine-nucleoside/S-methyl-5'-thioadenosine phosphorylase / adenosine deaminase: L21SP2_1429.
(6) Hypoxanthine <=> Xanthine. Reaction R01768 or R01769. No gene is listed for this step.
(7) Xanthine <=> Urate. Reaction R02103 or R02107. No gene is listed for this step.

Reaction sequence 46 (genes listed for only part of it)
(1) D-Fructose 6-phosphate <=> D-Glucosamine 6-phosphate. L-Glutamine + D-Fructose 6-phosphate <=> L-Glutamate + D-Glucosamine 6-phosphate (R00768, EC 2.6.1.16). Catalysed by glutamine---fructose-6-phosphate transaminase (isomerizing): L21SP2_2670.
(2) D-Glucosamine 6-phosphate <=> alpha-D-Glucosamine 1-phosphate. Reaction R02060. No gene is listed for this step.
(3) alpha-D-Glucosamine 1-phosphate <=> N-Acetyl-alpha-D-glucosamine 1-phosphate. Reaction R05332. No gene is listed for this step.
(4) N-Acetyl-alpha-D-glucosamine 1-phosphate <=> UDP-N-acetyl-alpha-D-glucosamine. Reaction R00416. No gene is listed for this step.
(5) UDP-N-acetyl-alpha-D-glucosamine <=> UDP-N-acetyl-3-(1-carboxyvinyl)-D-glucosamine. Phosphoenolpyruvate + UDP-N-acetyl-alpha-D-glucosamine <=> UDP-N-acetyl-3-(1-carboxyvinyl)-D-glucosamine + Orthophosphate (R00660, EC 2.5.1.7). Catalysed by UDP-N-acetylglucosamine 1-carboxyvinyltransferase: L21SP2_0071.
(6) UDP-N-acetyl-3-(1-carboxyvinyl)-D-glucosamine <=> UDP-N-acetylmuramate. UDP-N-acetylmuramate + NAD+ <=> UDP-N-acetyl-3-(1-carboxyvinyl)-D-glucosamine + NADH + H+ (R03191, EC 1.3.1.98). Catalysed by UDP-N-acetylmuramate dehydrogenase: L21SP2_0778. Alternatively: UDP-N-acetylmuramate + NADP+ <=> UDP-N-acetyl-3-(1-carboxyvinyl)-D-glucosamine + NADPH + H+ (R03192, EC 1.3.1.98). Catalysed by UDP-N-acetylmuramate dehydrogenase: L21SP2_0778.

Reaction sequence 47 (genes listed for only part of it)
(1) Ammonia <=> L-Glutamine. ATP + L-Glutamate + Ammonia <=> ADP + Orthophosphate + L-Glutamine (R00253, EC 6.3.1.2). Catalysed by glutamine synthetase: L21SP2_0233.
(2) L-Glutamine <=> Carbamoyl phosphate. 2 ATP + L-Glutamine + HCO3- + H2O <=> 2 ADP + Orthophosphate + L-Glutamate + Carbamoyl phosphate (R00575, EC 6.3.5.5). Catalysed by carbamoyl-phosphate synthase small subunit: L21SP2_1423.
(3) Carbamoyl phosphate <=> L-Citrulline. Carbamoyl phosphate + L-Ornithine <=> Orthophosphate + L-Citrulline (R01398, EC 2.1.3.3). Catalysed by ornithine carbamoyltransferase: L21SP2_1013.
(4) L-Citrulline <=> N-(L-Arginino)succinate. ATP + L-Citrulline + L-Aspartate <=> AMP + Diphosphate + N-(L-Arginino)succinate (R01954, EC 6.3.4.5). Catalysed by argininosuccinate synthase: L21SP2_3029.
(5) N-(L-Arginino)succinate <=> L-Arginine. Reaction R01086. No gene is listed for this step.
(6) L-Arginine <=> CO2 + Ammonia. Reaction R13308. No gene is listed for this step.

Reaction sequence 48
(1) Dimethylallyl diphosphate + Isopentenyl diphosphate <=> Geranyl diphosphate. Dimethylallyl diphosphate + Isopentenyl diphosphate <=> Diphosphate + Geranyl diphosphate (R01658, EC 2.5.1.1). Catalysed by geranylgeranyl diphosphate synthase, type I: L21SP2_1900.
(2) Geranyl diphosphate + Isopentenyl diphosphate <=> trans,trans-Farnesyl diphosphate. Geranyl diphosphate + Isopentenyl diphosphate <=> Diphosphate + trans,trans-Farnesyl diphosphate (R02003, EC 2.5.1.10). Catalysed by geranylgeranyl diphosphate synthase, type I: L21SP2_1900.
(3) trans,trans-Farnesyl diphosphate + Isopentenyl diphosphate <=> Geranylgeranyl diphosphate. trans,trans-Farnesyl diphosphate + Isopentenyl diphosphate <=> Diphosphate + Geranylgeranyl diphosphate (R02061, EC 2.5.1.29). Catalysed by geranylgeranyl diphosphate synthase, type I: L21SP2_1900.

Reaction sequence 49 (genes listed for only part of it)
(1) Pyruvate <=> (R)-2-Methylmalate. Reaction R07399. No gene is listed for this step.
(2) (R)-2-Methylmalate <=> 2-Methylmaleate. (R)-2-Methylmalate <=> 2-Methylmaleate + H2O (R03896, EC 4.2.1.35). Catalysed by 3-isopropylmalate/(R)-2-methylmalate dehydratase large subunit: L21SP2_2695; 3-isopropylmalate/(R)-2-methylmalate dehydratase small subunit: L21SP2_2694.
(3) 2-Methylmaleate <=> D-erythro-3-Methylmalate. 2-Methylmaleate + H2O <=> D-erythro-3-Methylmalate (R03898, EC 4.2.1.35). Catalysed by 3-isopropylmalate/(R)-2-methylmalate dehydratase large subunit: L21SP2_2695; 3-isopropylmalate/(R)-2-methylmalate dehydratase small subunit: L21SP2_2694.
(4) D-erythro-3-Methylmalate <=> 2-Oxobutanoate. 2-Oxobutanoate + CO2 + NADH + H+ <=> D-erythro-3-Methylmalate + NAD+ (R00994, EC 1.1.1.85). Catalysed by 3-isopropylmalate dehydrogenase: L21SP2_0081.

Reaction sequence 50 (genes listed for only part of it)
(1) D-Galactose <=> alpha-D-Galactose (R10619, EC 5.1.3.3). Catalysed by aldose 1-epimerase: L21SP2_2984, L21SP2_2985.
(2) alpha-D-Galactose <=> alpha-D-Galactose 1-phosphate. ATP + alpha-D-Galactose <=> ADP + alpha-D-Galactose 1-phosphate (R01092, EC 2.7.1.6). Catalysed by galactokinase: L21SP2_1385, L21SP2_2600.
(3) alpha-D-Galactose 1-phosphate + UDP-glucose <=> UDP-alpha-D-galactose + D-Glucose 1-phosphate. Reaction R00955. No gene is listed for this step.
(4) UDP-alpha-D-galactose <=> UDP-glucose. UDP-glucose <=> UDP-alpha-D-galactose (R00291, EC 5.1.3.2). Catalysed by UDP-glucose 4-epimerase: L21SP2_0224.

Reaction sequence 51 (genes listed for only part of it)
(1) D-Gluconic acid <=> 2-Dehydro-3-deoxy-D-gluconate. Reaction R01538. No gene is listed for this step.
(2) 2-Dehydro-3-deoxy-D-gluconate <=> 2-Dehydro-3-deoxy-6-phospho-D-gluconate. ATP + 2-Dehydro-3-deoxy-D-gluconate <=> ADP + 2-Dehydro-3-deoxy-6-phospho-D-gluconate (R01541, EC 2.7.1.45). Catalysed by 2-dehydro-3-deoxygluconokinase: L21SP2_0734.
(3) 2-Dehydro-3-deoxy-6-phospho-D-gluconate <=> D-Glyceraldehyde 3-phosphate + Pyruvate (R05605, EC 4.1.2.14). Catalysed by 2-dehydro-3-deoxyphosphogluconate aldolase / (4S)-4-hydroxy-2-oxoglutarate aldolase: L21SP2_0239.
(4) D-Glyceraldehyde 3-phosphate <=> 3-Phospho-D-glyceroyl phosphate. Reaction R01061 (L21SP2_1870), as in step 6 of reaction sequence 5.
(5) 3-Phospho-D-glyceroyl phosphate <=> 3-Phospho-D-glycerate. Reaction R01512. No gene is listed for this step.

Reaction sequence 52 (genes listed for only part of it)
(1) L-Methionine <=> S-Adenosyl-L-methionine. Orthophosphate + Diphosphate + S-Adenosyl-L-methionine <=> ATP + L-Methionine + H2O (R00177, EC 2.5.1.6). Catalysed by S-adenosylmethionine synthetase: L21SP2_3198.
(2) S-Adenosyl-L-methionine <=> S-Adenosyl-L-homocysteine. Reaction R10404. No gene is listed for this step.
(3) S-Adenosyl-L-homocysteine <=> S-Ribosyl-L-homocysteine. S-Adenosyl-L-homocysteine + H2O <=> S-Ribosyl-L-homocysteine + Adenine (R00194, EC 3.2.2.9). Catalysed by adenosylhomocysteine nucleosidase: L21SP2_0397, L21SP2_2902.
(4) S-Ribosyl-L-homocysteine <=> L-Homocysteine. S-Ribosyl-L-homocysteine <=> (S)-4,5-Dihydroxypentane-2,3-dione + L-Homocysteine (R01291, EC 4.4.1.21). Catalysed by S-ribosylhomocysteine lyase: L21SP2_0396.
(5) L-Homocysteine <=> L-Cystathionine. Reaction R10305. No gene is listed for this step.
(6) L-Cystathionine <=> L-Cysteine. Reaction R01001. No gene is listed for this step.

Reaction sequence 53 (genes listed for only part of it)
(1) D-Fructose 6-phosphate <=> D-Mannose 6-phosphate. D-Mannose 6-phosphate <=> D-Fructose 6-phosphate (R00772, EC 5.3.1.8). Catalysed by mannose-6-phosphate isomerase: L21SP2_2442.
(2) D-Mannose 6-phosphate <=> D-Mannose 1-phosphate. Reaction R01818. No gene is listed for this step.
(3) D-Mannose 1-phosphate <=> GDP-mannose. GTP + D-Mannose 1-phosphate <=> Diphosphate + GDP-mannose (R00885, EC 2.7.7.13). Catalysed by mannose-1-phosphate guanylyltransferase: L21SP2_3196.
(4) GDP-mannose <=> GDP-4-dehydro-6-deoxy-D-mannose. Reaction R00888. No gene is listed for this step.
(5) GDP-4-dehydro-6-deoxy-D-mannose <=> GDP-4-amino-4,6-dideoxy-alpha-D-mannose. GDP-4-amino-4,6-dideoxy-alpha-D-mannose + 2-Oxoglutarate <=> GDP-4-dehydro-6-deoxy-D-mannose + L-Glutamate (R10460, EC 2.6.1.102). Catalysed by perosamine synthetase: L21SP2_3151.

Reaction sequence 54 (genes listed for only part of it)
(1) L-Arginine <=> Agmatine. L-Arginine <=> Agmatine + CO2 (R00566, EC 4.1.1.19). Catalysed by arginine decarboxylase: L21SP2_2368.
(2) Agmatine <=> Putrescine. Agmatine + H2O <=> Putrescine + Urea (R01157, EC 3.5.3.11). Catalysed by agmatinase: L21SP2_2371.
(3) New starting compound: S-Adenosyl-L-methionine <=> S-Adenosylmethioninamine. Reaction R00178. No gene is listed for this step.
(4) S-Adenosylmethioninamine + Putrescine <=> Spermidine. Reaction R01920. No gene is listed for this step.

Reaction sequence 55 (genes listed for only part of it)
(1) Triacylglycerol <=> 1,2-Diacyl-sn-glycerol. Triacylglycerol + H2O <=> 1,2-Diacyl-sn-glycerol + Fatty acid (R02250, EC 3.1.1.3). Catalysed by triacylglycerol lipase: L21SP2_0517, L21SP2_1495.
(2) 1,2-Diacyl-sn-glycerol <=> 1-Acylglycerol. 1,2-Diacyl-sn-glycerol + H2O <=> 1-Acylglycerol + Fatty acid (R02687, EC 3.1.1.3). Catalysed by triacylglycerol lipase: L21SP2_0517, L21SP2_1495.
(3) 1-Acylglycerol <=> Glycerol. Reaction R01351. No gene is listed for this step.

Reaction sequence 56 (genes listed for only part of it)
(1) Octanoyl-[acp] <=> [Lipoyl-carrier protein E2]-N6-octanoyl-L-lysine. Reaction R12427. No gene is listed for this step.
(2) [Lipoyl-carrier protein E2]-N6-octanoyl-L-lysine <=> Enzyme N6-(dihydrolipoyl)lysine. [Lipoyl-carrier protein E2]-N6-octanoyl-L-lysine + [Fe-S] cluster scaffold protein carrying a [4Fe-4S]2+ cluster + 2 S-Adenosyl-L-methionine + 2 Reduced [2Fe-2S] ferredoxin + 8 H+ <=> Enzyme N6-(dihydrolipoyl)lysine + [Fe-S] cluster scaffold protein + 2 Hydrogen sulfide + 4 Fe2+ + 2 L-Methionine + 2 5'-Deoxyadenosine + 2 Oxidized [2Fe-2S] ferredoxin (R12423, EC 2.8.1.8). Catalysed by lipoyl synthase: L21SP2_2614.
(3) From the substrate of step 1: Octanoyl-[acp] <=> [Glycine cleavage system H]-N6-octanoyl-L-lysine. Reaction R12428. No gene is listed for this step.
(4) [Glycine cleavage system H]-N6-octanoyl-L-lysine <=> Dihydrolipoylprotein. [Glycine cleavage system H]-N6-octanoyl-L-lysine + [Fe-S] cluster scaffold protein carrying a [4Fe-4S]2+ cluster + 2 S-Adenosyl-L-methionine + 2 Reduced [2Fe-2S] ferredoxin + 8 H+ <=> Dihydrolipoylprotein + [Fe-S] cluster scaffold protein + 2 Hydrogen sulfide + 4 Fe2+ + 2 L-Methionine + 2 5'-Deoxyadenosine + 2 Oxidized [2Fe-2S] ferredoxin (R12424, EC 2.8.1.8). Catalysed by lipoyl synthase: L21SP2_2614.

Reaction sequence 57 (genes listed for only part of it)
(1) GMP <=> Guanosine. GMP + H2O <=> Guanosine + Orthophosphate (R01227, EC 3.1.3.5). Catalysed by 5'-nucleotidase: L21SP2_0126; 5'/3'-nucleotidase: L21SP2_1386; 5'-nucleotidase / UDP-sugar diphosphatase: L21SP2_0850, L21SP2_3376.
(2) Guanosine <=> Guanine. Guanosine + Orthophosphate <=> Guanine + alpha-D-Ribose 1-phosphate (R02147, EC 2.4.2.1). Catalysed by purine-nucleoside phosphorylase: L21SP2_0926; purine-nucleoside phosphorylase: L21SP2_1291; purine-nucleoside/S-methyl-5'-thioadenosine phosphorylase / adenosine deaminase: L21SP2_1429.
(3) Guanine <=> Xanthine. Reaction R01676. No gene is listed for this step.
(4) Xanthine <=> Urate. Reaction R02103 or R02107. No gene is listed for this step.

Reaction sequence 58 (genes listed for only part of it)
(1) Lycopene <=> gamma-Carotene. Reaction R05341. No gene is listed for this step.
(2) gamma-Carotene <=> beta-Carotene. Reaction R03824. No gene is listed for this step.
(3) beta-Carotene => beta-Cryptoxanthin. beta-Carotene + 2 Reduced ferredoxin + H+ + Oxygen <=> beta-Cryptoxanthin + 2 Oxidized ferredoxin + H2O (R07558, EC 1.14.15.24). Catalysed by beta-carotene 3-hydroxylase: L21SP2_3046.
(4) beta-Cryptoxanthin => Zeaxanthin. beta-Cryptoxanthin + 2 Reduced ferredoxin + H+ + Oxygen <=> Zeaxanthin + 2 Oxidized ferredoxin + H2O (R07559, EC 1.14.15.24). Catalysed by beta-carotene 3-hydroxylase: L21SP2_3046.

Further reactions
  3-Hydroxypropionyl-CoA <=> Propenoyl-CoA. 3-Hydroxypropionyl-CoA <=> Propenoyl-CoA + H2O (R03045, EC 4.2.1.17). Catalysed by 3-hydroxyacyl-CoA dehydrogenase / enoyl-CoA hydratase / 3-hydroxybutyryl-CoA epimerase: L21SP2_2377.
  Propenoyl-CoA <=> Propanoyl-CoA. Propanoyl-CoA + NADP+ <=> Propenoyl-CoA + NADPH + H+ (R00919, EC 1.3.1.-). Catalysed by acrylyl-CoA reductase (NADPH): L21SP2_2379.
  Acetaldehyde <=> Acetyl-CoA. Acetaldehyde + CoA + NAD+ <=> Acetyl-CoA + NADH + H+ (R00228, EC 1.2.1.10). Catalysed by acetaldehyde dehydrogenase / alcohol dehydrogenase: L21SP2_0541.
  3-Oxo-OPC8-CoA <=> OPC6-CoA. OPC6-CoA + Acetyl-CoA <=> CoA + 3-Oxo-OPC8-CoA (R07891, EC 2.3.1.16). Catalysed by acetyl-CoA acyltransferase: L21SP2_2376.
  3-Oxo-OPC6-CoA <=> OPC4-CoA. OPC4-CoA + Acetyl-CoA <=> CoA + 3-Oxo-OPC6-CoA (R07895, EC 2.3.1.16). Catalysed by acetyl-CoA acyltransferase: L21SP2_2376.
  3-Oxo-OPC4-CoA <=> (+)-7-Isojasmonic acid CoA. (+)-7-Isojasmonic acid CoA + Acetyl-CoA <=> CoA + 3-Oxo-OPC4-CoA (R07899, EC 2.3.1.16). Catalysed by acetyl-CoA acyltransferase: L21SP2_2376.
  2-Oxoglutarate <=> L-Glutamate. L-Glutamate + NADP+ + H2O <=> 2-Oxoglutarate + Ammonia + NADPH + H+ (R00248, EC 1.4.1.13, 1.4.1.4). Catalysed by glutamate dehydrogenase (NADP+): L21SP2_2917; glutamate synthase (NADPH) large chain: L21SP2_1431; glutamate synthase (NADPH) small chain: L21SP2_1432.
  D-Erythrose 4-phosphate + Glycerone phosphate <=> Sedoheptulose 1,7-bisphosphate. Sedoheptulose 1,7-bisphosphate <=> Glycerone phosphate + D-Erythrose 4-phosphate (R01829, EC 4.1.2.13). Catalysed by fructose-bisphosphate aldolase, class II: L21SP2_2969.
  GTP <=> Formamidopyrimidine nucleoside triphosphate. GTP + H2O <=> Formamidopyrimidine nucleoside triphosphate (R00428, EC 3.5.4.16). Catalysed by GTP cyclohydrolase IB: L21SP2_1853.
  Formamidopyrimidine nucleoside triphosphate <=> 2,5-Diaminopyrimidine nucleoside triphosphate. Formamidopyrimidine nucleoside triphosphate + H2O <=> 2,5-Diaminopyrimidine nucleoside triphosphate + Formate (R05046, EC 3.5.4.16). Catalysed by GTP cyclohydrolase IB: L21SP2_1853.
  2,5-Diaminopyrimidine nucleoside triphosphate <=> 2,5-Diamino-6-(5'-triphosphoryl-3',4'-trihydroxy-2'-oxopentyl)-amino-4-oxopyrimidine (R05048, EC 3.5.4.16). Catalysed by GTP cyclohydrolase IB: L21SP2_1853.
  2,5-Diamino-6-(5'-triphosphoryl-3',4'-trihydroxy-2'-oxopentyl)-amino-4-oxopyrimidine <=> 7,8-Dihydroneopterin 3'-triphosphate. 7,8-Dihydroneopterin 3'-triphosphate + H2O <=> 2,5-Diamino-6-(5'-triphosphoryl-3',4'-trihydroxy-2'-oxopentyl)-amino-4-oxopyrimidine (R04639, EC 3.5.4.16). Catalysed by GTP cyclohydrolase IB: L21SP2_1853.

Name of this pathway: Metabolic pathways - Salinispira pacifica
KEGG pathway slr01100
